Cardiolipin Biosynthesis CL(20:4(5Z,8Z,11Z,14Z)/16:0/18:1(9Z)/20:2(11Z,14Z)) (SMP0233512)

Organism: Homo sapiens
Category: Metabolite Pathway / Metabolic

Summary
Cardiolipin (CL) is an important component of the inner mitochondrial membrane where it constitutes about 20% of the total lipid composition. It is essential for the optimal function of numerous enzymes that are involved in mitochondrial energy metabolism (Wikipedia). Cardiolipin biosynthesis occurs mainly in the mitochondria, but there also exists an alternative synthesis route for CDP-diacylglycerol that takes place in the endoplasmic reticulum. This second route may supplement this pathway. All membrane-localized enzymes are coloured dark green in the image. First, dihydroxyacetone phosphate (or glycerone phosphate) from glycolysis is used by the cytosolic enzyme glycerol-3-phosphate dehydrogenase [NAD(+)] to synthesize sn-glycerol 3-phosphate. Second, the mitochondrial outer membrane enzyme glycerol-3-phosphate acyltransferase esterifies an acyl-group to the sn-1 position of sn-glycerol 3-phosphate to form 1-acyl-sn-glycerol 3-phosphate (lysophosphatidic acid or LPA). Third, the enzyme 1-acyl-sn-glycerol-3-phosphate acyltransferase converts LPA into phosphatidic acid (PA or 1,2-diacyl-sn-glycerol 3-phosphate) by esterifying an acyl-group to the sn-2 position of the glycerol backbone. PA is then transferred to the inner mitochondrial membrane to continue cardiolipin synthesis. Fourth, magnesium-dependent phosphatidate cytidylyltransferase catalyzes the conversion of PA into CDP-diacylglycerol. Fifth, CDP-diacylglycerol--glycerol-3-phosphate 3-phosphatidyltransferase synthesizes phosphatidylglycerophosphate (PGP). Sixth, phosphatidylglycerophosphatase and protein-tyrosine phosphatase dephosphorylates PGP to form phosphatidylglycerol (PG). Last, cardiolipin synthase catalyzes the synthesis of cardiolipin by transferring a phosphatidyl group from a second CDP-diacylglycerol to PG. It requires a divalent metal cation cofactor.

Reactions among these elements
1. Cytidine triphosphate + PA(20:4(5Z,8Z,11Z,14Z)/16:0) => Pyrophosphate + CDP-DG(20:4(5Z,8Z,11Z,14Z)/16:0); catalysed by Phosphatidate cytidylyltransferase 2 (CDS2)
2. Dihydroxyacetone phosphate + NADH => Glycerol 3-phosphate + NAD; catalysed by Glycerol-3-phosphate dehydrogenase [NAD(+)], cytoplasmic (GPD1)
3. CDP-DG(20:4(5Z,8Z,11Z,14Z)/16:0) + Glycerol 3-phosphate => PGP(20:4(5Z,8Z,11Z,14Z)/16:0) + Cytidine monophosphate; catalysed by CDP-diacylglycerol--glycerol-3-phosphate 3-phosphatidyltransferase, mitochondrial (PGS1)
4. Arachidonyl-CoA + Glycerol 3-phosphate => Coenzyme A + LysoPA(20:4(5Z,8Z,11Z,14Z)/0:0); catalysed by Glycerol-3-phosphate acyltransferase (GPAM)

Proteins
Glycerol-3-phosphate dehydrogenase [NAD(+)], cytoplasmic (GPD1, P21695); 1-Acyl-sn-glycerol-3-phosphate acyltransferase epsilon (AGPAT5, Q9NUQ2); Phosphatidate cytidylyltransferase 2 (CDS2, O95674); CDP-diacylglycerol--glycerol-3-phosphate 3-phosphatidyltransferase, mitochondrial (PGS1, Q32NB8); Phosphatidylglycerophosphatase and protein-tyrosine phosphatase 1 (PTPMT1, Q8WUK0); Cardiolipin synthase (CRLS1, Q9UJA2); Glycerol-3-phosphate acyltransferase

Genes in the diagram
GPAM

Metabolites
Arachidonyl-CoA; CDP-DG(20:4(5Z,8Z,11Z,14Z)/16:0); Coenzyme A; Cytidine monophosphate; Cytidine triphosphate; Dihydroxyacetone phosphate; Glycerol 3-phosphate; Hydrogen Ion; LysoPA(20:4(5Z,8Z,11Z,14Z)/0:0); NAD; NADH; PA(20:4(5Z,8Z,11Z,14Z)/16:0); PG(16:0/16:0); PGP(20:4(5Z,8Z,11Z,14Z)/16:0); Phosphate; Pyrophosphate; Water

References
PMID 16678169, PMID 21173190, PMID 22409430, PMID 18238778, PMID 16460752, PMID 24549054, PMID 7772607, PMID 14702039, PMID 17974005